Path2Models BMID000000140383: Pyruvate metabolism
Organism: Pseudomonas syringae pv. tomato (strain DC3000)
35 reactions and 46 genes.
The model assigns no subsystems; reactions are grouped by the KEGG pathway of their KEGG reaction, so a group may be only a fragment of its pathway. Arrows are two-way because the pipeline did not curate directions.

reaction | equation | compartment | EC | gene rule | PMID
MNXR341_i: Acetyl-CoA:acetyl-CoA C-acetyltransferase | CoA + acetoacetyl-CoA(4-) <=> 2 acetyl-CoA(4-) | intracellular | 2.3.1.16, 2.3.1.9 | PSPTO_RS03915 [PSPTO_0744] or PSPTO_RS05050 [PSPTO_0957] or PSPTO_RS16350 [PSPTO_3164] | -
MNXR15075_i: acetyl-CoA:enzyme N6-(dihydrolipoyl)lysine S-acetyltransferase | dihydrolipoylprotein + acetyl-CoA(4-) <=> CoA + [Dihydrolipoyllysine-residue acetyltransferase] S-acetyldihydrolipoyllysine | intracellular | 2.3.1.12 | aceF [PSPTO_5006] or lpdA [PSPTO_2201] or aceE [PSPTO_3860] or PSPTO_RS20010 [PSPTO_3862] or aceE [PSPTO_5005] | -
MNXR59470_i: R03270 | H(+) + [Dihydrolipoyllysine-residue acetyltransferase] S-acetyldihydrolipoyllysine + Thiamine diphosphate <=> 2-Hydroxyethyl-ThPP + Enzyme N6-(lipoyl)lysine | intracellular | 1.2.4.1 | aceE [PSPTO_3860] or PSPTO_RS20010 [PSPTO_3862] or aceE [PSPTO_5005] or lpdA [PSPTO_2201] or aceF [PSPTO_5006] | -
MNXR59103_i: pyruvate:thiamin diphosphate acetaldehydetransferase (decarboxylating) | H(+) + H(+) + pyruvate + Thiamine diphosphate <=> CO(2) + 2-Hydroxyethyl-ThPP | intracellular | 1.2.4.1, 2.2.1.6, 4.1.1.1 | aceE [PSPTO_3860] or PSPTO_RS20010 [PSPTO_3862] or aceE [PSPTO_5005] or PSPTO_RS05165 [PSPTO_0981] or ilvN [PSPTO_0982] or lpdA [PSPTO_2201] or aceF [PSPTO_5006] | -
MNXR4383_i: ATP:oxaloacetate carboxy-lyase (transphosphorylating;phosphoenolpyruvate-forming) | CO(2) + ADP + phosphoenolpyruvate <=> ATP + oxaloacetate | intracellular | 4.1.1.49 | PSPTO_RS01265 [PSPTO_0239] or ppc [PSPTO_1508] | -
MNXR4112_i: Pyruvate:carbon-dioxide ligase (ADP-forming) | pyruvate + ATP + bicarbonate <=> H(+) + oxaloacetate + ADP + phosphate | intracellular | 6.4.1.1 | oadA [PSPTO_5510] or PSPTO_RS28550 [PSPTO_5511] | -
MNXR4381_i: phosphate:oxaloacetate carboxy-lyase (adding phosphate;phosphoenolpyruvate-forming) | H(+) + oxaloacetate + phosphate <=> CO(2) + H2O + phosphoenolpyruvate | intracellular | 4.1.1.31 | ppc [PSPTO_1508] or PSPTO_RS01265 [PSPTO_0239] | -
MNXR3470_i: (S)-malate:NAD+ oxidoreductase (decarboxylating) | NAD(+) + (S)-malate <=> NADH(2-) + CO(2) + pyruvate | intracellular | 1.1.1.38, 1.1.1.39, 1.1.1.40, 4.1.1.3 | PSPTO_RS20325 [PSPTO_3924] | -
MNXR35807_i: pyruvate:ubiquinone oxidoreductase | H2O + pyruvate + Ubiquinone <=> CO(2) + acetate + Ubiquinol | intracellular | 1.2.5.1 | poxB [PSPTO_2510] | -
MNXR657_i: Acetaldehyde:NAD+ oxidoreductase | H2O + acetaldehyde + NAD(+) <=> 2 H(+) + NADH(2-) + acetate | intracellular | 1.17.1.4, 1.2.1.18, 1.2.1.19, 1.2.1.21, 1.2.1.22, 1.2.1.24, 1.2.1.28, 1.2.1.3, 1.2.1.31, 1.2.1.32, 1.2.1.36, 1.2.1.39, 1.2.1.41, 1.2.1.46, 1.2.1.47, 1.2.1.48, 1.2.1.5, 1.2.1.69, 1.2.1.8, 1.5.1.12 | exaC [PSPTO_0728] or amaB [PSPTO_1891] or PSPTO_RS18835 [PSPTO_3644] | -
MNXR390_i: ATP:acetate phosphotransferase | acetyl phosphate(2-) + ADP <=> acetate + ATP | intracellular | 2.7.2.1, 2.7.2.15 | PSPTO_RS08725 [PSPTO_1669] | -
MNXR56306_i: ATP:acetate adenylyltransferase | H(+) + acetate + ATP <=> diphosphate(3-) + acetyl AMP | intracellular | 6.2.1.1 | acs [PSPTO_1825] | -
MNXR56276_i: acetyl adenylate:CoA acetyltransferase | H(+) + AMP + acetyl-CoA(4-) <=> CoA + acetyl AMP | intracellular | 6.2.1.1 | acs [PSPTO_1825] | -
MNXR8294_i: diphosphate:acetate phosphotransferase | acetyl phosphate(2-) + phosphate <=> diphosphate(3-) + acetate | intracellular | 2.7.2.12 | PSPTO_RS08725 [PSPTO_1669] | -
MNXR658_i: Acetaldehyde:NADP+ oxidoreductase | H2O + NADP(+) + acetaldehyde <=> 2 H(+) + acetate + NADPH | intracellular | 1.2.1.3, 1.2.1.4, 1.2.1.5 | exaC [PSPTO_0728] or amaB [PSPTO_1891] or PSPTO_RS18835 [PSPTO_3644] | -
MNXR9724_i: Acetate:CoA ligase (ADP-forming) | CoA + acetate + ATP <=> acetyl-CoA(4-) + ADP + phosphate | intracellular | 6.2.1.13 | acs [PSPTO_1825] | -
MNXR3135_i: acetyl-CoA:3-methyl-2-oxobutanoate C-acetyltransferase (thioester-hydrolysing, carboxymethyl-forming) | H2O + acetyl-CoA(4-) + 3-methyl-2-oxobutanoate <=> H(+) + CoA + (2S)-2-isopropylmalate(2-) | intracellular | 2.3.3.13, 4.1.3.12 | leuA [PSPTO_1444] | -
MNXR4502_i: acetyl-CoA:phosphate acetyltransferase | CoA + acetyl phosphate(2-) <=> acetyl-CoA(4-) + phosphate | intracellular | 2.3.1.8 | pta [PSPTO_1169] | -
MNXR3388_i: acetyl-CoA:glyoxylate C-acetyltransferase (thioester-hydrolysing, carboxymethyl-forming) | H2O + acetyl-CoA(4-) + glyoxylate <=> H(+) + CoA + (S)-malate | intracellular | 2.3.3.9, 4.1.3.2 | PSPTO_RS02505 [PSPTO_0480] or PSPTO_RS18400 [PSPTO_3559] | -
MNXR2338_i: (S)-malate hydro-lyase (fumarate-forming) | H2O + fumarate(2-) <=> (S)-malate | intracellular | 4.2.1.2 | PSPTO_RS09030 [PSPTO_1731] or PSPTO_RS22490 [PSPTO_4339] or PSPTO_RS23105 [PSPTO_4461] | -
MNXR59231_i: (S)-Malate:(acceptor) oxidoreductase | H(+) + FAD + (S)-malate <=> H(+) + FADH2 + oxaloacetate | intracellular | 1.1.5.4, 1.1.99.16 | mqo [PSPTO_1136] | -
MNXR55831_i: GTP:oxaloacetate carboxy-lyase (adding GTP;phosphoenolpyruvate-forming) | H(+) + oxaloacetate + GTP <=> CO(2) + GDP(2-) + phosphoenolpyruvate | intracellular | 4.1.1.32 | PSPTO_RS01265 [PSPTO_0239] or ppc [PSPTO_1508] | -
MNXR56605_i: pyruvate:ferredoxin 2-oxidoreductase (CoA-acetylating) | H(+) + CO(2) + reduced ferredoxin + acetyl-CoA(4-) <=> CoA + oxidized ferredoxin + pyruvate | intracellular | 1.2.7.-, 1.2.7.1 | lpdA [PSPTO_2201] or aceE [PSPTO_3860] or PSPTO_RS20010 [PSPTO_3862] or aceE [PSPTO_5005] or aceF [PSPTO_5006] | -
MNXR4545_i: ATP:pyruvate 2-O-phosphotransferase | pyruvate + ATP <=> H(+) + ADP + phosphoenolpyruvate | intracellular | 2.7.1.40 | pyk [PSPTO_4337] or ndk [PSPTO_1430] or ppsA [PSPTO_2292] | -
MNXR4414_i: ATP:pyruvate,water phosphotransferase | H2O + pyruvate + ATP <=> 2 H(+) + AMP + phosphoenolpyruvate + phosphate | intracellular | 2.7.9.2 | ppsA [PSPTO_2292] or pyk [PSPTO_4337] | -
MNXR15015_i: NTP:pyruvate O2-phosphotransferase | pyruvate + ribonucleoside triphosphate <=> ribonucleoside diphosphate + phosphoenolpyruvate | intracellular | 2.7.1.40 | pyk [PSPTO_4337] or ppsA [PSPTO_2292] | -
MNXR57656_i: ITP:oxaloacetate carboxy-lyase (adding ITP; phosphoenolpyruvate-forming) | H(+) + CO(2) + phosphoenolpyruvate + IDP <=> ITP(3-) + oxaloacetate | intracellular | 4.1.1.32, 4.1.1.49 | PSPTO_RS01265 [PSPTO_0239] or ppc [PSPTO_1508] | -
MNXR3932_i: oxaloacetate carboxy-lyase (pyruvate-forming) | H(+) + oxaloacetate <=> CO(2) + pyruvate | intracellular | 1.1.1.38, 1.1.1.40, 4.1.1.-, 4.1.1.3 | oadA [PSPTO_5510] or PSPTO_RS28550 [PSPTO_5511] | -
MNXR4175_i: Acetyl-CoA:formate C-acetyltransferase | CoA + pyruvate <=> acetyl-CoA(4-) + formate | intracellular | 1.97.1.4, 2.3.1.54 | lpdA [PSPTO_2201] or aceE [PSPTO_3860] or PSPTO_RS20010 [PSPTO_3862] or aceE [PSPTO_5005] or aceF [PSPTO_5006] | -
MNXR358_i: Acetyl-CoA:carbon-dioxide ligase (ADP-forming) | H(+) + malonyl-CoA(5-) + ADP + phosphate <=> acetyl-CoA(4-) + ATP + bicarbonate | intracellular | 6.4.1.2 | accA [PSPTO_1550] or accC [PSPTO_2921] or PSPTO_RS15105 [PSPTO_2922] or accD [PSPTO_3815] or accB [PSPTO_4860] or accC [PSPTO_4861] or PSPTO_RS27830 [PSPTO_5381] | -
MNXR60456_i: enzyme N6-(dihydrolipoyl)lysine:NAD+ oxidoreductase | H(+) + NADH(2-) + Enzyme N6-(lipoyl)lysine <=> dihydrolipoylprotein + NAD(+) | intracellular | 1.8.1.4 | lpdA [PSPTO_2201] or PSPTO_RS11425 [PSPTO_2199] or odhB [PSPTO_2200] or aceE [PSPTO_3860] or PSPTO_RS20010 [PSPTO_3862] or aceE [PSPTO_5005] or aceF [PSPTO_5006] | -
MNXR646_i: (R)-Lactaldehyde:NAD+ oxidoreductase | H(+) + NADH(2-) + methylglyoxal <=> NAD(+) + (R)-lactaldehyde | intracellular | 1.1.1.21, 1.1.1.78, 1.1.1.79 | PSPTO_RS01370 [PSPTO_0258] | -
MNXR3231_i: (R)-S-Lactoylglutathione methylglyoxal-lyase (isomerizing) | methylglyoxal + glutathione <=> (R)-S-lactoylglutathionate(1-) | intracellular | 4.4.1.5 | gloA [PSPTO_3106] | -
MNXR2772_i: (R)-S-Lactoylglutathione hydrolase | H(+) + (R)-lactate + glutathione <=> (R)-S-lactoylglutathionate(1-) + H2O | intracellular | 3.1.2.6 | gloB [PSPTO_3714] | -
MNXR35686_i: Succinate:ubiquinone oxidoreductase | succinate(2-) + Ubiquinone <=> Ubiquinol + fumarate(2-) | intracellular | 1.3.5.1 | sdhC [PSPTO_2195] or sdhD [PSPTO_2196] or sdhA [PSPTO_2197] or PSPTO_RS11420 [PSPTO_2198] | -